GCA_001314995.1 (dienerlab/2026_strain_course): thiazole component of thiamine diphosphate biosynthesis I
Organism: an organism or community that the file does not name
6 reactions and 6 genes.

reaction | equation | compartment | EC | gene rule | PMID
rxn03909_c0: 1-Deoxy-D-xylulose-5-phosphate pyruvate-lyase (carboxylating) | Pyruvate + H+ + Glyceraldehyde3-phosphate => CO2 + 1-deoxy-D-xylulose5-phosphate | cytosol | 2.2.1.7 | CP012938_1_1412 or CP012938_1_4273 | -
rxn27289_c0: thiazole synthase | 1-deoxy-D-xylulose5-phosphate + C-terminal Gly-NH-CH(2)-C(O)SH residue + Iminoglycine => 2 H2O + C-terminal Gly-Gly residue + (2R,5Z)-4-methyl-5-[2-(phosphonatooxy)ethylidene]-2,5-dihydro-1,3-thiazole-2-carboxylate | cytosol | 2.8.1.10 | CP012938_1_966 | -
rxn25839_c0: ATP:[ThiS] adenylyltransferase | ATP + C-terminal Gly-Gly residue => PPi + Adenylated-ThiS-Proteins | cytosol | 2.7.7.73 | CP012938_1_969 | -
rxn25838_c0: RXN-9788 | 2 Reducedferredoxin + a ThiI persulfide + Adenylated-ThiS-Proteins => AMP + 2 Oxidizedferredoxin + a [ThiI sulfur-carrier protein]-L-cysteine + C-terminal Gly-NH-CH(2)-C(O)SH residue | cytosol | 2.8.1.7 | CP012938_1_3484 | -
rxn25837_c0: RXN-9787 | L-Cysteine + a [ThiI sulfur-carrier protein]-L-cysteine => L-Alanine + a ThiI persulfide | cytosol | 2.8.1.7 | CP012938_1_3484 | -
rxn90017_c0: 2-iminoacetate synthase | NADPH + S-Adenosyl-L-methionine + L-Tyrosine => H+ + NADP + L-Methionine + 5'-Deoxyadenosine + Iminoglycine + p-Cresol | cytosol | 4.1.99.19 | CP012938_1_968 | -